119857.297 (emmamglass/Bacterial_Pathogens_GENRE_Database): Folate biosynthesis
Organism: Francisella tularensis subsp. holarctica
13 reactions and 8 genes.
The model file names no subsystems; reactions are grouped by the subsystem or pathway that their identifiers have in BiGG, VMH, KEGG or MetaCyc, so a group may be only a fragment of its pathway.
Gene identifiers with a prefix, such as ftw:FTW_0839, appear to be sequence matches in KEGG and can belong to other species.

1. Aminodeoxychorismate Synthase, EC 2.6.1.85
   L-Glutamine + Chorismate <=> ADC + L-Glutamate  (cytosol)
   Genes: ftw:FTW_0839 or fna:OOM_1502

2. Folylpolyglutamate synthase, EC 6.3.2.17
   ATP + L-Glutamate + Tetrahydrofolate <=> THF-L-glutamate + ADP + Phosphate + H+  (cytosol)
   Genes: cwo:Cwoe_2653 or fth:FTH_1280

3. Tetrahydrofolyl-[Glu](n):L-glutamate gamma-ligase (ADP-forming), EC 6.3.2.17
   ATP + L-Glutamate <=> ADP + Phosphate + THF-L-glutamate  (cytosol)
   Genes: cwo:Cwoe_2653 or fth:FTH_1280

4. 7,8-dihydrofolate synthetase, EC 6.3.2.12, 6.3.2.17
   Dihydropteroate + ATP + L-Glutamate => Dihydrofolate + ADP + Phosphate + H+  (cytosol)
   Genes: cwo:Cwoe_2653 or fth:FTH_1280

5. Aminodeoxychorismate Lyase, EC 4.1.3.38
   ADC => Pyruvate + ABEE + H+  (cytosol)
   Genes: ftw:FTW_0839 or fna:OOM_1502

6. (2-amino-4-hydroxy-7,8-dihydropteridin-6-yl)methyl-diphosphate:4-aminobenzoate 2-amino-4-hydroxydihydropteridine-6-methenyltransferase, EC 2.5.1.15
   ABEE + 2-Amino-4-hydroxy-6-hydroxymethyl-7-8-dihydropteridinediphosphate => PPi + Dihydropteroate  (cytosol)
   Genes: fth:FTH_1240

7. 2-Amino-4-hydroxy-6-hydroxymethyl-7,8-dihydropteridine:4-, EC 2.5.1.15
   ABEE + 6-hydroxymethyl dihydropterin <=> H2O + Dihydropteroate  (cytosol)
   Genes: fth:FTH_1240

8. Dihydroneopterin Aldolase, EC 4.1.2.25
   Dihydroneopterin <=> Glycolaldehyde + 6-hydroxymethyl dihydropterin  (cytosol)
   Genes: ftl:FTL_1264

9. 2-amino-4-hydroxy-6-hydroxymethyldihydropteridine diphosphokinase, EC 2.7.6.3
   ATP + 6-hydroxymethyl dihydropterin <=> 2-Amino-4-hydroxy-6-hydroxymethyl-7-8-dihydropteridinediphosphate + AMP + 2 H+  (cytosol)
   Genes: fth:FTH_1240

10. Gtp 8,9-Hydrolase, EC 3.5.4.16
   H2O + GTP => Formamidopyrimidine nucleoside triphosphate + H+  (cytosol)
   Genes: euu:ADJ67_04210 or ftw:FTW_0849

11. Formamidopyrimidine Nucleoside Triphosphate Amidohydrolase, EC 3.5.4.16
   H2O + Formamidopyrimidine nucleoside triphosphate <=> 2,5-Diaminopyrimidine nucleoside triphosphate + Formate + H+  (cytosol)
   Genes: euu:ADJ67_04210 or ftw:FTW_0849

12. 2,5-Diaminopyrimidine Nucleoside Triphosphate Mutase, EC 3.5.4.16
   2,5-Diaminopyrimidine nucleoside triphosphate <=> 2,5-Diamino-6-(5'-triphosphoryl-3',4'-trihydroxy-2'-oxopentyl)- amino-4-oxopyrimidine  (cytosol)
   Genes: euu:ADJ67_04210 or ftw:FTW_0849

13. 2-Amino-4-Hydroxy-6-(Erythro-1,2,3-Trihydroxypropyl) Dihydropteridine Triphosphate Hydrolase, EC 3.5.4.16
   2,5-Diamino-6-(5'-triphosphoryl-3',4'-trihydroxy-2'-oxopentyl)- amino-4-oxopyrimidine => 7,8-Dihydroneopterin 3'-triphosphate + H2O  (cytosol)
   Genes: euu:ADJ67_04210 or ftw:FTW_0849

Genes: ftw:FTW_0839, fna:OOM_1502, ftl:FTL_1264, cwo:Cwoe_2653, fth:FTH_1280, euu:ADJ67_04210, ftw:FTW_0849, fth:FTH_1240